Pathway: Metabolic pathways - Bufo bufo (common toad) (part 4 of 14)
KEGG pathway bbuf01100
Organism: Bufo bufo (common toad) (Eukaryotes > Animals > Amphibians > Anura)
Derived from the reference map by orthology, which does not show that the pathway is active here.

[Tryptophan metabolism, tryptophan => kynurenine => 2-aminomuconate (module M00038, complete in this genome)]
7) 2-Aminomuconate semialdehyde <=> 2-Aminomuconate. 2-Aminomuconate semialdehyde + NAD+ + H2O <=> 2-Aminomuconate + H+ + NADH (R03889, EC 1.2.1.32). Catalysed by aminomuconate-semialdehyde dehydrogenase: ALDH8A1 (120998513).

[C5 isoprenoid biosynthesis, mevalonate pathway (module M00095, complete in this genome)]
1) Acetyl-CoA <=> Acetoacetyl-CoA. Reaction R00238 (ACAT1, ACAT2, ACAA2, HADHB, ACAA1), as in step 28 of module M00087.
2) Acetoacetyl-CoA + Acetyl-CoA <=> (S)-3-Hydroxy-3-methylglutaryl-CoA. (S)-3-Hydroxy-3-methylglutaryl-CoA + CoA <=> Acetyl-CoA + H2O + Acetoacetyl-CoA (R01978, EC 2.3.3.10). Catalysed by hydroxymethylglutaryl-CoA synthase: HMGCS1 (120992359).
3) (S)-3-Hydroxy-3-methylglutaryl-CoA <=> (R)-Mevalonate. (R)-Mevalonate + CoA + 2 NADP+ <=> (S)-3-Hydroxy-3-methylglutaryl-CoA + 2 NADPH + 2 H+ (R02082, EC 1.1.1.34). Catalysed by hydroxymethylglutaryl-CoA reductase (NADPH): 120992439, 120992442, 120992446.
4) (R)-Mevalonate <=> (R)-5-Phosphomevalonate. ATP + (R)-Mevalonate <=> ADP + (R)-5-Phosphomevalonate (R02245, EC 2.7.1.36). Catalysed by mevalonate kinase: MVK (120988853).
5) (R)-5-Phosphomevalonate <=> (R)-5-Diphosphomevalonate. ATP + (R)-5-Phosphomevalonate <=> ADP + (R)-5-Diphosphomevalonate (R03245, EC 2.7.4.2). Catalysed by phosphomevalonate kinase: PMVK (120994492).
6) (R)-5-Diphosphomevalonate <=> Isopentenyl diphosphate. ATP + (R)-5-Diphosphomevalonate <=> ADP + Orthophosphate + Isopentenyl diphosphate + CO2 (R01121, EC 4.1.1.33). Catalysed by diphosphomevalonate decarboxylase: MVD (120980152).
7) Isopentenyl diphosphate <=> Dimethylallyl diphosphate (R01123, EC 5.3.3.2). Catalysed by isopentenyl-diphosphate Delta-isomerase: IDI1 (121002728).

[Steroid hormone biosynthesis, cholesterol => pregnenolone => progesterone (module M00107, complete in this genome)]
1) Cholesterol <=> 20alpha-Hydroxycholesterol. Cholesterol + Oxygen + 2 H+ + 2 Reduced adrenal ferredoxin <=> 20alpha-Hydroxycholesterol + H2O + 2 Oxidized adrenal ferredoxin (R01454, EC 1.14.15.6). Catalysed by cholesterol monooxygenase (side-chain-cleaving): 120985643.
2) 20alpha-Hydroxycholesterol <=> 20alpha,22beta-Dihydroxycholesterol. 20alpha-Hydroxycholesterol + Oxygen + 2 Reduced adrenal ferredoxin + 2 H+ <=> 20alpha,22beta-Dihydroxycholesterol + H2O + 2 Oxidized adrenal ferredoxin (R04854, EC 1.14.15.6). Catalysed by cholesterol monooxygenase (side-chain-cleaving): 120985643.
3) From the substrate of step 1: Cholesterol <=> 22(R)-Hydroxycholesterol. Cholesterol + Oxygen + 2 Reduced adrenal ferredoxin + 2 H+ <=> 22(R)-Hydroxycholesterol + H2O + 2 Oxidized adrenal ferredoxin (R02723, EC 1.14.15.6). Catalysed by cholesterol monooxygenase (side-chain-cleaving): 120985643.
4) 22(R)-Hydroxycholesterol <=> 20alpha,22beta-Dihydroxycholesterol. 22(R)-Hydroxycholesterol + Oxygen + 2 Reduced adrenal ferredoxin + 2 H+ <=> 20alpha,22beta-Dihydroxycholesterol + H2O + 2 Oxidized adrenal ferredoxin (R04855, EC 1.14.15.6). Catalysed by cholesterol monooxygenase (side-chain-cleaving): 120985643.
5) 20alpha,22beta-Dihydroxycholesterol <=> Pregnenolone. 20alpha,22beta-Dihydroxycholesterol + Oxygen + 2 Reduced adrenal ferredoxin + 2 H+ <=> 4-Methylpentanal + Pregnenolone + 2 H2O + 2 Oxidized adrenal ferredoxin (R03933, EC 1.14.15.6). Catalysed by cholesterol monooxygenase (side-chain-cleaving): 120985643.
6) Pregnenolone <=> Progesterone. Pregnenolone + NAD+ <=> Progesterone + NADH + H+ (R02216, EC 1.1.1.145, 5.3.3.1). Catalysed by 3beta-hydroxy-Delta5-steroid dehydrogenase / steroid Delta-isomerase: 120994332.

[C19/C18-Steroid hormone biosynthesis, pregnenolone => androstenedione => estrone (module M00110, complete in this genome)]
1) Pregnenolone <=> 17alpha-Hydroxypregnenolone. Reaction R03783 (121004269, 121005522), as in step 1 of module M00977.
2) 17alpha-Hydroxypregnenolone <=> Dehydroepiandrosterone. 17alpha-Hydroxypregnenolone + [Reduced NADPH---hemoprotein reductase] + Oxygen <=> Dehydroepiandrosterone + Acetate + [Oxidized NADPH---hemoprotein reductase] + H2O (R08517, EC 1.14.14.32). Catalysed by steroid 17alpha-monooxygenase / 17alpha-hydroxyprogesterone deacetylase: 121004269, 121005522.
3) Dehydroepiandrosterone <=> Androstenedione. Dehydroepiandrosterone + NAD+ <=> Androstenedione + NADH + H+ (R01837, EC 1.1.1.145, 5.3.3.1). Catalysed by 3beta-hydroxy-Delta5-steroid dehydrogenase / steroid Delta-isomerase: 120994332.
4) Androstenedione <=> 19-Hydroxyandrost-4-ene-3,17-dione. Androstenedione + [Reduced NADPH---hemoprotein reductase] + Oxygen <=> 19-Hydroxyandrost-4-ene-3,17-dione + [Oxidized NADPH---hemoprotein reductase] + H2O (R01840, EC 1.14.14.14). Catalysed by aromatase: 120985817, 120985818.
5) 19-Hydroxyandrost-4-ene-3,17-dione <=> 19-Oxoandrost-4-ene-3,17-dione. 19-Hydroxyandrost-4-ene-3,17-dione + [Reduced NADPH---hemoprotein reductase] + Oxygen <=> 19-Oxoandrost-4-ene-3,17-dione + [Oxidized NADPH---hemoprotein reductase] + 2 H2O (R04759, EC 1.14.14.14). Catalysed by aromatase: 120985817, 120985818.
6) 19-Oxoandrost-4-ene-3,17-dione <=> Estrone. 19-Oxoandrost-4-ene-3,17-dione + Oxygen + [Reduced NADPH---hemoprotein reductase] <=> Estrone + Formate + [Oxidized NADPH---hemoprotein reductase] + H2O (R02351, EC 1.14.14.14). Catalysed by aromatase: 120985817, 120985818.

[Pyrimidine degradation, uracil => beta-alanine, thymine => 3-aminoisobutanoate (module M00046, complete in this genome)]
1) Uracil <=> 5,6-Dihydrouracil. 5,6-Dihydrouracil + NADP+ <=> Uracil + NADPH + H+ (R00978, EC 1.3.1.2). Catalysed by dihydropyrimidine dehydrogenase (NADP+): DPYD (120978613).
2) 5,6-Dihydrouracil <=> 3-Ureidopropionate. 5,6-Dihydrouracil + H2O <=> 3-Ureidopropionate (R02269, EC 3.5.2.2). Catalysed by dihydropyrimidinase: DPYS (121001480).
3) 3-Ureidopropionate <=> beta-Alanine. 3-Ureidopropionate + H2O <=> beta-Alanine + CO2 + Ammonia (R00905, EC 3.5.1.6). Catalysed by beta-ureidopropionase: UPB1 (120988752).
4) New starting compound: Thymine <=> (R)-5,6-Dihydrothymine. (R)-5,6-Dihydrothymine + NADP+ <=> Thymine + NADPH + H+ (R01415, EC 1.3.1.2). Catalysed by dihydropyrimidine dehydrogenase (NADP+): DPYD.
5) (R)-5,6-Dihydrothymine <=> (R)-3-Ureidoisobutyrate. (R)-5,6-Dihydrothymine + H2O <=> (R)-3-Ureidoisobutyrate (R03055, EC 3.5.2.2). Catalysed by dihydropyrimidinase: DPYS.
6) (R)-3-Ureidoisobutyrate <=> (R)-3-Amino-2-methylpropanoate. (R)-3-Ureidoisobutyrate + H2O <=> (R)-3-Amino-2-methylpropanoate + CO2 + Ammonia (R04666, EC 3.5.1.6). Catalysed by beta-ureidopropionase: UPB1.

[Tetrahydrobiopterin biosynthesis, GTP => BH4 (module M00842, complete in this genome)]
1) GTP <=> Formamidopyrimidine nucleoside triphosphate. GTP + H2O <=> Formamidopyrimidine nucleoside triphosphate (R00428, EC 3.5.4.16). Catalysed by GTP cyclohydrolase IA: GCH1 (120981795), 120999434.
2) Formamidopyrimidine nucleoside triphosphate <=> 2,5-Diaminopyrimidine nucleoside triphosphate. Formamidopyrimidine nucleoside triphosphate + H2O <=> 2,5-Diaminopyrimidine nucleoside triphosphate + Formate (R05046, EC 3.5.4.16). Catalysed by GTP cyclohydrolase IA: GCH1, 120999434.
3) 2,5-Diaminopyrimidine nucleoside triphosphate <=> 2,5-Diamino-6-(5'-triphosphoryl-3',4'-trihydroxy-2'-oxopentyl)-amino-4-oxopyrimidine (R05048, EC 3.5.4.16). Catalysed by GTP cyclohydrolase IA: GCH1, 120999434.
4) 2,5-Diamino-6-(5'-triphosphoryl-3',4'-trihydroxy-2'-oxopentyl)-amino-4-oxopyrimidine <=> 7,8-Dihydroneopterin 3'-triphosphate. 7,8-Dihydroneopterin 3'-triphosphate + H2O <=> 2,5-Diamino-6-(5'-triphosphoryl-3',4'-trihydroxy-2'-oxopentyl)-amino-4-oxopyrimidine (R04639, EC 3.5.4.16). Catalysed by GTP cyclohydrolase IA: GCH1, 120999434.
5) 7,8-Dihydroneopterin 3'-triphosphate <=> 6-Pyruvoyltetrahydropterin. 7,8-Dihydroneopterin 3'-triphosphate <=> 6-Pyruvoyltetrahydropterin + Triphosphate (R04286, EC 4.2.3.12). Catalysed by 6-pyruvoyltetrahydropterin/6-carboxytetrahydropterin synthase: PTS (120980352).
6) 6-Pyruvoyltetrahydropterin <=> Tetrahydrobiopterin. Tetrahydrobiopterin + 2 NADP+ <=> 6-Pyruvoyltetrahydropterin + 2 NADPH + 2 H+ (R08208, EC 1.1.1.153). Catalysed by sepiapterin reductase: SPR (120991090).

[Pyrimidine deoxyribonucleotide biosynthesis, UDP => dTTP (module M00938, complete in this genome)]
1) UDP <=> dUDP. Reaction R02018 (RRM1, RRM2, RRM2B), as in step 7 of module M00053.
2) dUDP <=> dUTP. Reaction R02331 (NME6, NME7, NME3, 121007468, NME4, AK9), as in step 8 of module M00053.
3) dUTP <=> dUMP. dUTP + H2O <=> dUMP + Diphosphate (R02100, EC 3.6.1.23). Catalysed by dUTP diphosphatase: DUT (120987157), 121009011.
4) dUMP <=> dTMP. dUMP + 5,10-Methylenetetrahydrofolate <=> Dihydrofolate + dTMP (R02101, EC 2.1.1.45). Catalysed by thymidylate synthase: TYMS (121000960).
5) dTMP <=> dTDP. ATP + dTMP <=> ADP + dTDP (R02094, EC 2.7.4.9). Catalysed by dTMP kinase: DTYMK (120997706).
6) dTDP <=> dTTP. ATP + dTDP <=> ADP + dTTP (R02093, EC 2.7.4.6). Catalysed by nucleoside-diphosphate kinase: NME6, NME7, NME3, 121007468, NME4; adenylate/nucleoside-diphosphate kinase: AK9.

[CMP-Neu5Ac/Neu5Gc biosynthesis, animals, UDP-GlcNAc => CMP-Neu5Ac => CMP-Neu5Gc (module M00955, complete in this genome)]
1) UDP-N-acetyl-alpha-D-glucosamine <=> N-Acetyl-D-mannosamine. UDP-N-acetyl-alpha-D-glucosamine + H2O <=> N-Acetyl-D-mannosamine + UDP (R00414, EC 3.2.1.183). Catalysed by bifunctional UDP-N-acetylglucosamine 2-epimerase / N-acetylmannosamine kinase: GNE (120989336).
2) N-Acetyl-D-mannosamine <=> N-Acetyl-D-mannosamine 6-phosphate. ATP + N-Acetyl-D-mannosamine <=> ADP + N-Acetyl-D-mannosamine 6-phosphate (R02705, EC 2.7.1.60). Catalysed by bifunctional UDP-N-acetylglucosamine 2-epimerase / N-acetylmannosamine kinase: GNE.
3) N-Acetyl-D-mannosamine 6-phosphate <=> N-Acetylneuraminate 9-phosphate. N-Acetylneuraminate 9-phosphate + Orthophosphate <=> N-Acetyl-D-mannosamine 6-phosphate + Phosphoenolpyruvate + H2O (R04435, EC 2.5.1.56, 2.5.1.57). Catalysed by sialic acid synthase: NANS (120989333).
4) N-Acetylneuraminate 9-phosphate <=> N-Acetylneuraminate. N-Acetylneuraminate 9-phosphate + H2O <=> N-Acetylneuraminate + Orthophosphate (R01805, EC 3.1.3.29). Catalysed by N-acylneuraminate-9-phosphatase: NANP (120997348).
5) N-Acetylneuraminate <=> CMP-N-acetylneuraminate. CTP + N-Acetylneuraminate <=> Diphosphate + CMP-N-acetylneuraminate (R01117, EC 2.7.7.43). Catalysed by N-acylneuraminate/3-deoxy-D-glycero-D-galacto-nononate cytidylyltransferase: CMAS (121005137).
6) CMP-N-acetylneuraminate <=> CMP-N-glycoloylneuraminate. CMP-N-acetylneuraminate + 2 Ferrocytochrome b5 + Oxygen + 2 H+ <=> CMP-N-glycoloylneuraminate + 2 Ferricytochrome b5 + H2O (R01115, EC 1.14.18.2). Catalysed by CMP-N-acetylneuraminate monooxygenase: 121002189, 121002190.

[C19-Steroid hormone biosynthesis, pregnenolone => testosterone => dihydrotestosterone (module M00976, complete in this genome)]
1) Pregnenolone <=> 17alpha-Hydroxypregnenolone. Reaction R03783 (121004269, 121005522), as in step 1 of module M00977.
2) 17alpha-Hydroxypregnenolone <=> Dehydroepiandrosterone. Reaction R08517 (121004269, 121005522), as in step 2 of module M00110.
3) Dehydroepiandrosterone <=> Androstenedione. Reaction R01837 (120994332), as in step 3 of module M00110.
4) Androstenedione <=> Testosterone. Testosterone + NAD+ <=> Androstenedione + NADH + H+ (R01836, EC 1.1.1.239). Catalysed by 17beta-estradiol 17-dehydrogenase / 3alpha(17beta)-hydroxysteroid dehydrogenase (NAD+): HSD17B2 (120980090); 17beta-estradiol 17-dehydrogenase / 3alpha(17beta)-hydroxysteroid dehydrogenase (NAD+) / 3-oxoacyl-[acyl-carrier protein] reductase alpha subunit: HSD17B8 (121009488). Alternatively: Testosterone + NADP+ <=> Androstenedione + NADPH + H+ (R01838, EC 1.1.1.64). Catalysed by testosterone 17beta-dehydrogenase (NADP+): HSD17B3.
5) Testosterone <=> Dihydrotestosterone. Dihydrotestosterone + NADP+ <=> Testosterone + NADPH + H+ (R02497, EC 1.3.1.22). Catalysed by 3-oxo-5-alpha-steroid 4-dehydrogenase 1: SRD5A1; 3-oxo-5-alpha-steroid 4-dehydrogenase 2: SRD5A2 (120998608); 3-oxo-5-alpha-steroid 4-dehydrogenase 3 / polyprenol reductase: SRD5A3 (120990206).

[C21-Steroid hormone biosynthesis, progesterone => cortisol/cortisone (module M00109, complete in this genome)]
1) Progesterone <=> 17alpha-Hydroxyprogesterone. Progesterone + [Reduced NADPH---hemoprotein reductase] + Oxygen <=> 17alpha-Hydroxyprogesterone + [Oxidized NADPH---hemoprotein reductase] + H2O (R02211, EC 1.14.14.19). Catalysed by steroid 17alpha-monooxygenase / 17alpha-hydroxyprogesterone deacetylase: 121004269, 121005522.
2) 17alpha-Hydroxyprogesterone <=> 11-Deoxycortisol. 17alpha-Hydroxyprogesterone + [Reduced NADPH---hemoprotein reductase] + Oxygen <=> 11-Deoxycortisol + [Oxidized NADPH---hemoprotein reductase] + H2O (R03326, EC 1.14.14.16). Catalysed by steroid 21-monooxygenase: 120978198.
3) 11-Deoxycortisol <=> Cortisol. 11-Deoxycortisol + 2 Reduced ferredoxin + Oxygen + 2 H+ <=> Cortisol + 2 Oxidized ferredoxin + H2O (R02843, EC 1.14.15.4). Catalysed by steroid 11beta-monooxygenase: 121001585.
4) Cortisol <=> Cortisone. Cortisol + NAD+ <=> Cortisone + NADH + H+ (R02834, EC 1.1.1.-). Catalysed by corticosteroid 11-beta-dehydrogenase isozyme 2: HSD11B2 (120980810). Alternatively: Cortisol + NADP+ <=> Cortisone + NADPH + H+ (R02836, EC 1.1.1.146). Catalysed by corticosteroid 11-beta-dehydrogenase isozyme 1: HSD11B1L (120989408), 120991433, HSD11B1 (120993325).

[Urea cycle (module M00029, complete in this genome)]
1) Ammonia <=> Carbamoyl phosphate. 2 ATP + Ammonia + CO2 + H2O <=> 2 ADP + Orthophosphate + Carbamoyl phosphate (R00149, EC 6.3.4.16). Catalysed by carbamoyl-phosphate synthase (ammonia): CPS1 (121007628).
2) Carbamoyl phosphate + L-Ornithine <=> L-Citrulline. Carbamoyl phosphate + L-Ornithine <=> Orthophosphate + L-Citrulline (R01398, EC 2.1.3.3). Catalysed by ornithine carbamoyltransferase: OTC (120994904).
3) L-Citrulline + L-Aspartate <=> N-(L-Arginino)succinate. ATP + L-Citrulline + L-Aspartate <=> AMP + Diphosphate + N-(L-Arginino)succinate (R01954, EC 6.3.4.5). Catalysed by argininosuccinate synthase: ASS1 (120977097).
4) N-(L-Arginino)succinate <=> L-Arginine + Fumarate. N-(L-Arginino)succinate <=> Fumarate + L-Arginine (R01086, EC 4.3.2.1). Catalysed by argininosuccinate lyase: ASL (120995523).
5) L-Arginine <=> L-Ornithine + Urea. L-Arginine + H2O <=> L-Ornithine + Urea (R00551, EC 3.5.3.1). Catalysed by arginase: ARG2 (120982007), ARG1 (120998493).

[Guanine ribonucleotide biosynthesis, IMP => GDP,GTP (module M00050, complete in this genome)]
1) IMP <=> Xanthosine 5'-phosphate. IMP + NAD+ + H2O <=> Xanthosine 5'-phosphate + NADH + H+ (R01130, EC 1.1.1.205). Catalysed by IMP dehydrogenase: IMPDH2 (120979730), IMPDH1 (120985539).
2) Xanthosine 5'-phosphate <=> GMP. ATP + Xanthosine 5'-phosphate + Ammonia <=> AMP + Diphosphate + GMP (R01230, EC 6.3.5.2). Catalysed by GMP synthase (glutamine-hydrolysing): GMPS (120997829). Alternatively: ATP + Xanthosine 5'-phosphate + L-Glutamine + H2O <=> AMP + Diphosphate + GMP + L-Glutamate (R01231, EC 6.3.5.2). Catalysed by GMP synthase (glutamine-hydrolysing): GMPS.
3) GMP <=> GDP. ATP + GMP <=> ADP + GDP (R00332, EC 2.7.4.8). Catalysed by guanylate kinase: GUK1 (121000924).
4) GDP <=> GTP. ATP + GDP <=> ADP + GTP (R00330, EC 2.7.4.6). Catalysed by nucleoside-diphosphate kinase: NME6, NME7, NME3, 121007468, NME4; adenylate/nucleoside-diphosphate kinase: AK9.

[Pyrimidine ribonucleotide biosynthesis, UMP => UDP/UTP,CDP/CTP (module M00052, complete in this genome)]
1) UMP <=> UDP. ATP + UMP <=> ADP + UDP (R00158, EC 2.7.4.14). Catalysed by UMP-CMP kinase: CMPK1 (120978666); UMP-CMP kinase 2, mitochondrial: CMPK2 (120997447).
2) UDP <=> UTP. ATP + UDP <=> ADP + UTP (R00156, EC 2.7.4.6). Catalysed by nucleoside-diphosphate kinase: NME6, NME7, NME3, 121007468, NME4; adenylate/nucleoside-diphosphate kinase: AK9.
3) UTP <=> CTP. ATP + UTP + Ammonia <=> ADP + Orthophosphate + CTP (R00571, EC 6.3.4.2). Catalysed by CTP synthase: CTPS2 (120994627), CTPS1 (120995234). Alternatively: ATP + UTP + L-Glutamine + H2O <=> ADP + Orthophosphate + CTP + L-Glutamate (R00573, EC 6.3.4.2). Catalysed by CTP synthase: CTPS2, CTPS1.
4) CTP <=> CDP. ATP + CDP <=> ADP + CTP (R00570, EC 2.7.4.6). Catalysed by nucleoside-diphosphate kinase: NME6, NME7, NME3, 121007468, NME4; adenylate/nucleoside-diphosphate kinase: AK9.

[C1-unit interconversion, eukaryotes (module M00141, complete in this genome)]
1) Tetrahydrofolate <=> 5,10-Methylenetetrahydrofolate. 5,10-Methylenetetrahydrofolate + Glycine + H2O <=> Tetrahydrofolate + L-Serine (R00945, EC 2.1.2.1). Catalysed by glycine hydroxymethyltransferase: SHMT2 (120996050), SHMT1 (121007510).
2) 5,10-Methylenetetrahydrofolate <=> 5,10-Methenyltetrahydrofolate. 5,10-Methylenetetrahydrofolate + NADP+ <=> 5,10-Methenyltetrahydrofolate + NADPH (R01220, EC 1.5.1.5). Catalysed by methylenetetrahydrofolate dehydrogenase (NADP+) / methenyltetrahydrofolate cyclohydrolase / formyltetrahydrofolate synthetase: MTHFD1 (120982524). Alternatively: 5,10-Methylenetetrahydrofolate + NAD+ <=> 5,10-Methenyltetrahydrofolate + NADH (R01218, EC 1.5.1.15). Catalysed by methylenetetrahydrofolate dehydrogenase(NAD+) / 5,10-methenyltetrahydrofolate cyclohydrolase: MTHFD2 (120986077).
3) 5,10-Methenyltetrahydrofolate <=> 10-Formyltetrahydrofolate. 5,10-Methenyltetrahydrofolate + H2O <=> 10-Formyltetrahydrofolate + H+ (R01655, EC 3.5.4.9). Catalysed by methylenetetrahydrofolate dehydrogenase (NADP+) / methenyltetrahydrofolate cyclohydrolase / formyltetrahydrofolate synthetase: MTHFD1; methylenetetrahydrofolate dehydrogenase(NAD+) / 5,10-methenyltetrahydrofolate cyclohydrolase: MTHFD2.
4) 10-Formyltetrahydrofolate <=> Tetrahydrofolate. Tetrahydrofolate + Formate + ATP <=> ADP + Orthophosphate + 10-Formyltetrahydrofolate (R00943, EC 6.3.4.3). Catalysed by methylenetetrahydrofolate dehydrogenase (NADP+) / methenyltetrahydrofolate cyclohydrolase / formyltetrahydrofolate synthetase: MTHFD1; monofunctional C1-tetrahydrofolate synthase, mitochondrial: MTHFD1L (120998728).

[Catecholamine biosynthesis, tyrosine => dopamine => noradrenaline => adrenaline (module M00042, complete in this genome)]
1) L-Tyrosine <=> 3,4-Dihydroxy-L-phenylalanine. L-Tyrosine + Oxygen <=> 3,4-Dihydroxy-L-phenylalanine + H2O (R00731, EC 1.14.18.1). Catalysed by tyrosinase: 120981433, 120981998, 120981999, 120982591, 120982592, 120982593, 120982594, 120992318, TYR (120994196), 120996662, 120996663, 121002078, 121002080. Alternatively: Tetrahydrobiopterin + L-Tyrosine + Oxygen <=> 3,4-Dihydroxy-L-phenylalanine + Dihydrobiopterin + H2O (R01815, EC 1.14.16.2). Catalysed by tyrosine 3-monooxygenase: TH (120980402), 120987072.
2) 3,4-Dihydroxy-L-phenylalanine <=> Dopamine. 3,4-Dihydroxy-L-phenylalanine <=> Dopamine + CO2 (R02080, EC 4.1.1.28). Catalysed by aromatic-L-amino-acid/L-tryptophan decarboxylase: 121001140, 121002046.
3) Dopamine <=> L-Noradrenaline. Dopamine + 2 Ascorbate + Oxygen <=> L-Noradrenaline + 2 Monodehydroascorbate + H2O (R02535, EC 1.14.17.1). Catalysed by dopamine beta-monooxygenase: DBH (121009593).
4) L-Noradrenaline <=> L-Adrenaline. S-Adenosyl-L-methionine + L-Noradrenaline <=> S-Adenosyl-L-homocysteine + L-Adrenaline (R02533, EC 2.1.1.28). Catalysed by phenylethanolamine N-methyltransferase: PNMT (121005290).

[Coenzyme A biosynthesis, pantothenate => CoA (module M00120, complete in this genome)]
1) Pantothenate <=> D-4'-Phosphopantothenate. ATP + Pantothenate <=> ADP + D-4'-Phosphopantothenate (R03018, EC 2.7.1.33). Catalysed by type II pantothenate kinase: 120990475, PANK1 (121004678).
2) D-4'-Phosphopantothenate <=> (R)-4'-Phosphopantothenoyl-L-cysteine. ATP + D-4'-Phosphopantothenate + L-Cysteine <=> AMP + Diphosphate + (R)-4'-Phosphopantothenoyl-L-cysteine (R04230, EC 6.3.2.51). Catalysed by phosphopantothenate---cysteine ligase (ATP): PPCS (120998188).
3) (R)-4'-Phosphopantothenoyl-L-cysteine <=> Pantetheine 4'-phosphate. (R)-4'-Phosphopantothenoyl-L-cysteine <=> Pantetheine 4'-phosphate + CO2 (R03269, EC 4.1.1.36). Catalysed by phosphopantothenoylcysteine decarboxylase: PPCDC (120985701).
4) Pantetheine 4'-phosphate <=> Dephospho-CoA. ATP + Pantetheine 4'-phosphate <=> Diphosphate + Dephospho-CoA (R03035, EC 2.7.7.3). Catalysed by phosphopantetheine adenylyltransferase / dephospho-CoA kinase: COASY (121004735).
5) Dephospho-CoA <=> CoA. ATP + Dephospho-CoA <=> ADP + CoA (R00130, EC 2.7.1.24). Catalysed by phosphopantetheine adenylyltransferase / dephospho-CoA kinase: COASY.

[Sphingosine biosynthesis (module M00099, complete in this genome)]
1) Palmitoyl-CoA <=> 3-Dehydrosphinganine. Palmitoyl-CoA + L-Serine <=> 3-Dehydrosphinganine + CoA + CO2 (R01281, EC 2.3.1.50). Catalysed by serine palmitoyltransferase: SPTLC2 (120981422), SPTLC1 (120989070), 120999086, 120999088.
2) 3-Dehydrosphinganine <=> Sphinganine. Sphinganine + NADP+ <=> 3-Dehydrosphinganine + NADPH + H+ (R02978, EC 1.1.1.102). Catalysed by 3-dehydrosphinganine reductase: KDSR (121001039).
3) Sphinganine <=> Dihydroceramide. Acyl-CoA + Sphinganine <=> CoA + Dihydroceramide (R06517, EC 2.3.1.291, 2.3.1.297, 2.3.1.298, 2.3.1.299). Catalysed by sphingoid base N-stearoyltransferase: CERS1 (120991588); sphingoid base N-palmitoyltransferase: CERS5 (120996226), CERS6 (121008458); very-long-chain ceramide synthase: CERS2 (120982049), 120989619; very-long-chain ceramide synthase / ultra-long-chain ceramide synthase: CERS3 (120985986).
4) Dihydroceramide <=> N-Acylsphingosine. Dihydroceramide + 2 Ferrocytochrome b5 + Oxygen + 2 H+ <=> N-Acylsphingosine + 2 Ferricytochrome b5 + 2 H2O (R06519, EC 1.14.19.17). Catalysed by sphingolipid 4-desaturase/C4-monooxygenase: 120977424, DEGS2 (120982487), DEGS1 (120999617).
5) N-Acylsphingosine <=> Sphingosine. N-Acylsphingosine + H2O <=> Fatty acid + Sphingosine (R01494, EC 3.5.1.23). Catalysed by alkaline ceramidase: ACER2 (120989248); acid ceramidase: ASAH1 (120990168); neutral ceramidase: ASAH2 (121005538).

[N-glycan precursor trimming (module M00073, complete in this genome)]
1) (Glc)3 (GlcNAc)2 (Man)9 (Asn)1 <=> (Glc)2 (GlcNAc)2 (Man)9 (Asn)1. H2O + G00009 <=> beta-D-Glucose + G00171 (R05979, EC 3.2.1.106). Catalysed by mannosyl-oligosaccharide glucosidase: MOGS (120990575).
2) (Glc)2 (GlcNAc)2 (Man)9 (Asn)1 <=> (Glc)1 (GlcNAc)2 (Man)9 (Asn)1. H2O + G00171 <=> D-Glucose + G00010 (R05980, EC 3.2.1.207). Catalysed by mannosyl-oligosaccharide alpha-1,3-glucosidase: GANAB (120980125).
3) (Glc)1 (GlcNAc)2 (Man)9 (Asn)1 <=> (GlcNAc)2 (Man)9 (Asn)1. H2O + G00010 <=> D-Glucose + G00011 (R05981, EC 3.2.1.207). Catalysed by mannosyl-oligosaccharide alpha-1,3-glucosidase: GANAB.
4) (GlcNAc)2 (Man)9 (Asn)1 <=> (GlcNAc)2 (Man)8 (Asn)1. H2O + G00011 <=> D-Mannose + G10694 (R06722, EC 3.2.1.209). Catalysed by endoplasmic reticulum Man9GlcNAc2 1,2-alpha-mannosidase: MAN1B1 (120977844).
5) (GlcNAc)2 (Man)8 (Asn)1 <=> (GlcNAc)2 (Man)5 (Asn)1. G10694 + 3 H2O <=> G00012 + 3 D-Mannose (R12479, EC 3.2.1.113). Catalysed by mannosyl-oligosaccharide alpha-1,2-mannosidase: MAN1A2 (120994322), 120995333, MAN1A1 (120998301).

[Molybdenum cofactor biosynthesis, GTP => molybdenum cofactor (module M00880, complete in this genome)]
1) GTP <=> (8S)-3',8-Cyclo-7,8-dihydroguanosine 5'-triphosphate. GTP + S-Adenosyl-L-methionine + Reduced acceptor <=> (8S)-3',8-Cyclo-7,8-dihydroguanosine 5'-triphosphate + 5'-Deoxyadenosine + L-Methionine + Acceptor (R09394, EC 4.1.99.22). Catalysed by GTP 3',8-cyclase / cyclic pyranopterin monophosphate synthase: MOCS1 (120999786).
2) (8S)-3',8-Cyclo-7,8-dihydroguanosine 5'-triphosphate <=> Precursor Z. (8S)-3',8-Cyclo-7,8-dihydroguanosine 5'-triphosphate + H2O <=> Precursor Z + Diphosphate (R11372, EC 4.6.1.17). Catalysed by GTP 3',8-cyclase / cyclic pyranopterin monophosphate synthase: MOCS1.
3) Precursor Z <=> Molybdopterin. Precursor Z + 2 Thiocarboxy-[sulfur-carrier protein] <=> Molybdopterin + 2 Sulfur-carrier protein (R09395, EC 2.8.1.12). Catalysed by molybdopterin synthase catalytic subunit: 120992339.
4) Molybdopterin <=> Adenylated molybdopterin. ATP + Molybdopterin <=> Diphosphate + Adenylated molybdopterin (R09726, EC 2.7.7.75). Catalysed by gephyrin: GPHN (120981694).
5) Adenylated molybdopterin <=> Molybdoenzyme molybdenum cofactor. Adenylated molybdopterin + Molybdate <=> Molybdoenzyme molybdenum cofactor + AMP + H2O (R09735, EC 2.10.1.1). Catalysed by gephyrin: GPHN.

[Guanine ribonucleotide degradation, GMP => Urate (module M00959, complete in this genome)]
1) GMP <=> Guanosine. GMP + H2O <=> Guanosine + Orthophosphate (R01227, EC 3.1.3.5). Catalysed by 5'-nucleotidase: 120986196, NT5C1A, 120997325, NT5C2, NT5M; 5'-nucleotidase: NT5E.
2) Guanosine <=> Guanine. Guanosine + Orthophosphate <=> Guanine + alpha-D-Ribose 1-phosphate (R02147, EC 2.4.2.1). Catalysed by purine-nucleoside phosphorylase: PNP, 121004680; purine-nucleoside/S-methyl-5'-thioadenosine phosphorylase / adenosine deaminase: LACC1.
3) Guanine <=> Xanthine. Guanine + H2O <=> Xanthine + Ammonia (R01676, EC 3.5.4.3). Catalysed by guanine deaminase: GDA (120989157).
4) Xanthine <=> Urate. Reaction R02103 (XDH), as in step 7 of module M00958. Alternatively: Reaction R02107 (XDH), as in step 7 of module M00958.

[Thyroid hormone biosynthesis, tyrosine => triiodothyronine/thyroxine (module M00043, complete in this genome)]
1) L-Tyrosine <=> 3-Iodo-L-tyrosine. Hydroiodic acid + 3-Iodo-L-tyrosine <=> Iodine + L-Tyrosine (R03539, EC 1.11.1.8). Catalysed by thyroid peroxidase: TPO (120999023).
2) 3-Iodo-L-tyrosine <=> 3,5-Diiodo-L-tyrosine. Hydroiodic acid + 3,5-Diiodo-L-tyrosine <=> 3-Iodo-L-tyrosine + Iodine (R03973, EC 1.11.1.8). Catalysed by thyroid peroxidase: TPO.
3) 3,5-Diiodo-L-tyrosine <=> Triiodothyronine. 3-Iodo-L-tyrosine + 3,5-Diiodo-L-tyrosine + Hydrogen peroxide <=> Triiodothyronine + Dehydroalanine + 2 H2O (R03953, EC 1.11.1.8). Catalysed by thyroid peroxidase: TPO.
4) From the product of step 2: 3,5-Diiodo-L-tyrosine <=> Thyroxine. 2 3,5-Diiodo-L-tyrosine + Hydrogen peroxide <=> Thyroxine + Dehydroalanine + 2 H2O (R03208, EC 1.11.1.8). Catalysed by thyroid peroxidase: TPO.

[Methionine degradation (module M00035, complete in this genome)]
1) L-Methionine <=> S-Adenosyl-L-methionine. Reaction R00177 (MAT2B, MAT2A, MAT1A), as in step 1 of module M00034.
2) S-Adenosyl-L-methionine <=> S-Adenosyl-L-homocysteine. S-Adenosyl-L-methionine + DNA cytosine <=> S-Adenosyl-L-homocysteine + 5-Methylcytosine in DNA (R04858, EC 2.1.1.37). Catalysed by DNA (cytosine-5)-methyltransferase 1: DNMT1 (120986381); DNA (cytosine-5)-methyltransferase 3: DNMT3A (120997087), 120998928.
3) S-Adenosyl-L-homocysteine <=> L-Homocysteine. S-Adenosyl-L-homocysteine + H2O <=> Adenosine + L-Homocysteine (R00192, EC 3.13.2.1). Catalysed by adenosylhomocysteinase: AHCYL2 (120985008), AHCYL1 (120995094), AHCY (121003129).
4) L-Serine + L-Homocysteine <=> L-Cystathionine. L-Serine + L-Homocysteine <=> L-Cystathionine + H2O (R01290, EC 4.2.1.22). Catalysed by cystathionine beta-synthase: CBS (120994288).

[Adenine ribonucleotide biosynthesis, IMP => ADP,ATP (module M00049, complete in this genome)]
1) IMP <=> N6-(1,2-Dicarboxyethyl)-AMP. GTP + IMP + L-Aspartate <=> GDP + Orthophosphate + N6-(1,2-Dicarboxyethyl)-AMP (R01135, EC 6.3.4.4). Catalysed by adenylosuccinate synthase: ADSS1 (120982545), ADSS2 (120998670).
2) N6-(1,2-Dicarboxyethyl)-AMP <=> AMP. N6-(1,2-Dicarboxyethyl)-AMP <=> Fumarate + AMP (R01083, EC 4.3.2.2). Catalysed by adenylosuccinate lyase: ADSL.
3) AMP => ADP. ATP + AMP <=> 2 ADP (R00127, EC 2.7.4.3). Catalysed by adenylate kinase: 120977173, AK1 (120977174), AK5 (120978560), AK4 (120979637), AK7 (120981879), AK2 (120995416), AK8 (121009565); adenylate kinase: AK6 (120992481); adenylate/nucleoside-diphosphate kinase: AK9. Alternatively: Nucleoside triphosphate + AMP <=> NDP + ADP (R00333, EC 2.7.4.10). Catalysed by nucleoside-triphosphate--adenylate kinase: AK3 (120989195).
4) ADP <=> ATP. ATP + NDP <=> ADP + Nucleoside triphosphate (R00331, EC 2.7.4.6). Catalysed by nucleoside-diphosphate kinase: NME6, NME7, NME3, 121007468, NME4; adenylate/nucleoside-diphosphate kinase: AK9.

[Inositol phosphate metabolism, PI=> PIP2 => Ins(1,4,5)P3 => Ins(1,3,4,5)P4 (module M00130, complete in this genome)]
1) 1-Phosphatidyl-D-myo-inositol <=> 1-Phosphatidyl-1D-myo-inositol 4-phosphate. ATP + 1-Phosphatidyl-D-myo-inositol <=> ADP + 1-Phosphatidyl-1D-myo-inositol 4-phosphate (R03361, EC 2.7.1.67). Catalysed by phosphatidylinositol 4-kinase A: PI4KA (120988713); phosphatidylinositol 4-kinase type 2: PI4K2B (120995978), PI4K2A (121005914); phosphatidylinositol 4-kinase B: PI4KB (120982017).
2) 1-Phosphatidyl-1D-myo-inositol 4-phosphate <=> 1-Phosphatidyl-D-myo-inositol 4,5-bisphosphate. ATP + 1-Phosphatidyl-1D-myo-inositol 4-phosphate <=> ADP + 1-Phosphatidyl-D-myo-inositol 4,5-bisphosphate (R03469, EC 2.7.1.68). Catalysed by 1-phosphatidylinositol-4-phosphate 5-kinase: PIP5K1A (120982019), PIP5K1B (120989175), PIP5K1C (120989529); phosphatidylinositol-4-phosphate 5-kinase-like protein 1: PIP5KL1 (120977188).
3) 1-Phosphatidyl-D-myo-inositol 4,5-bisphosphate <=> D-myo-Inositol 1,4,5-trisphosphate. 1-Phosphatidyl-D-myo-inositol 4,5-bisphosphate + H2O <=> D-myo-Inositol 1,4,5-trisphosphate + 1,2-Diacyl-sn-glycerol (R03435, EC 3.1.4.11). Catalysed by phosphatidylinositol phospholipase C, gamma-1: 121000970, PLCG1 (121003186); phosphatidylinositol phospholipase C, delta: PLCD1 (121002329), PLCD3 (121004398), PLCD4 (121008613); phosphatidylinositol phospholipase C, beta: PLCB3 (120980633), PLCB2 (120982179), PLCB1 (120998986), PLCB4 (120998995); phosphatidylinositol phospholipase C, gamma-2: PLCG2 (120981059); phosphatidylinositol phospholipase C, epsilon: PLCE1 (121003136); phosphatidylinositol phospholipase C, zeta: PLCZ1 (121003464); phosphatidylinositol phospholipase C, eta: PLCH2 (120997349), PLCH1 (120999083).
4) D-myo-Inositol 1,4,5-trisphosphate <=> 1D-myo-Inositol 1,3,4,5-tetrakisphosphate. ATP + D-myo-Inositol 1,4,5-trisphosphate <=> ADP + 1D-myo-Inositol 1,3,4,5-tetrakisphosphate (R03433, EC 2.7.1.127). Catalysed by 1D-myo-inositol-triphosphate 3-kinase: ITPKC (120977975), ITPKA (120982394), ITPKB (120999626).

[Inositol phosphate metabolism, Ins(1,3,4,5)P4 => Ins(1,3,4)P3 => myo-inositol (module M00131, complete in this genome)]
1) 1D-myo-Inositol 1,3,4,5-tetrakisphosphate <=> 1D-myo-Inositol 1,3,4-trisphosphate. 1D-myo-Inositol 1,3,4,5-tetrakisphosphate + H2O <=> 1D-myo-Inositol 1,3,4-trisphosphate + Orthophosphate (R03430, EC 3.1.3.56). Catalysed by inositol polyphosphate 5-phosphatase INPP5A: INPP5A (121006100); inositol polyphosphate 5-phosphatase INPP5J/K: INPP5J (120988930), INPP5K (120994751).
2) 1D-myo-Inositol 1,3,4-trisphosphate <=> D-myo-Inositol 3,4-bisphosphate. 1D-myo-Inositol 1,3,4-trisphosphate + H2O <=> D-myo-Inositol 3,4-bisphosphate + Orthophosphate (R03427, EC 3.1.3.57). Catalysed by inositol polyphosphate 1-phosphatase: INPP1 (121008241).
